Pantothenate and CoA biosynthesis - Lacticaseibacillus paracasei Zhang
KEGG pathway lcz00770
Organism: Lacticaseibacillus paracasei Zhang (Prokaryotes > Bacteria > Bacilli > Lacticaseibacillus)
The steps and any description are KEGG's general ones. This genome's genes are matched to them by orthology.
Class: Metabolism > Metabolism of cofactors and vitamins

Coenzyme A biosynthesis, pantothenate => CoA (module M00120, complete in this genome):
(1) Pantothenate => D-4'-Phosphopantothenate. ATP + Pantothenate <=> ADP + D-4'-Phosphopantothenate (R03018, EC 2.7.1.33). Catalysed by type I pantothenate kinase: LCAZH_1914.
(2) D-4'-Phosphopantothenate => (R)-4'-Phosphopantothenoyl-L-cysteine. CTP + D-4'-Phosphopantothenate + L-Cysteine <=> CMP + Diphosphate + (R)-4'-Phosphopantothenoyl-L-cysteine (R04231, EC 6.3.2.5). Catalysed by phosphopantothenoylcysteine decarboxylase / phosphopantothenate---cysteine ligase: LCAZH_1617.
(3) (R)-4'-Phosphopantothenoyl-L-cysteine => Pantetheine 4'-phosphate. (R)-4'-Phosphopantothenoyl-L-cysteine <=> Pantetheine 4'-phosphate + CO2 (R03269, EC 4.1.1.36). Catalysed by phosphopantothenoylcysteine decarboxylase / phosphopantothenate---cysteine ligase: LCAZH_1617.
(4) Pantetheine 4'-phosphate <=> Dephospho-CoA. ATP + Pantetheine 4'-phosphate <=> Diphosphate + Dephospho-CoA (R03035, EC 2.7.7.3). Catalysed by pantetheine-phosphate adenylyltransferase: LCAZH_1311.
(5) Dephospho-CoA => CoA. ATP + Dephospho-CoA <=> ADP + CoA (R00130, EC 2.7.1.24). Catalysed by dephospho-CoA kinase: LCAZH_1697.

Further reactions:
* 2-Dehydropantoate <=> (R)-Pantoate. (R)-Pantoate + NADP+ <=> 2-Dehydropantoate + NADPH + H+ (R02472, EC 1.1.1.169). Catalysed by 2-dehydropantoate 2-reductase: LCAZH_1430.
* L-Valine <=> 3-Methyl-2-oxobutanoic acid. L-Valine + 2-Oxoglutarate <=> 3-Methyl-2-oxobutanoic acid + L-Glutamate (R01214, EC 2.6.1.42). Catalysed by branched-chain amino acid aminotransferase: LCAZH_1980.
* CoA + Apo-[acyl-carrier protein] => Acyl-carrier protein + Adenosine 3',5'-bisphosphate. CoA + Apo-[acyl-carrier protein] <=> Adenosine 3',5'-bisphosphate + Acyl-carrier protein (R01625, EC 2.7.8.7). Catalysed by holo-[acyl-carrier protein] synthase: LCAZH_2524.
* Pyruvate => (S)-2-Acetolactate. (S)-2-Acetolactate + CO2 <=> 2 Pyruvate (R00226, EC 2.2.1.6). Catalysed by acetolactate synthase I/II/III large subunit: LCAZH_1837.
* Pantetheine => Pantetheine 4'-phosphate. ATP + Pantetheine <=> ADP + Pantetheine 4'-phosphate (R02971, EC 2.7.1.33). Catalysed by type I pantothenate kinase: LCAZH_1914.
* N-((R)-Pantothenoyl)-L-cysteine => (R)-4'-Phosphopantothenoyl-L-cysteine. ATP + N-((R)-Pantothenoyl)-L-cysteine <=> ADP + (R)-4'-Phosphopantothenoyl-L-cysteine (R04391, EC 2.7.1.33). Catalysed by type I pantothenate kinase: LCAZH_1914.

Modules complete in this genome:
* Coenzyme A biosynthesis, pantothenate => CoA (M00120)
